YK0001 (franciscozorrilla/melanie_screen_GEMs): Galactose metabolism
Organism: an organism or community that the file does not name
3 reactions and 2 genes.
The model file names no subsystems; reactions are grouped by the subsystem or pathway that their identifiers have in BiGG, VMH, KEGG or MetaCyc, so a group may be only a fragment of its pathway.

- H2O + Lactose-6-phosphate → D-Glucose + D-Galactose 6-phosphate in the cytosol. 6-phospho-beta-galactosidase, encoded by NZ_CP059048_1_1422.
- D-Galactose 6-phosphate ⇌ D-Tagatose 6-phosphate in the cytosol. Galactose-6-phosphate isomerase, no gene assigned.
- Alpha-D-Galactose 1-phosphate + H+ + UTP ⇌ Diphosphate + UDPgalactose in the cytosol. Galactose 1 phosphate uridylyltransferase (EC 2.7.7.64), encoded by NZ_CP059048_1_1996.

Genes: NZ_CP059048_1_1422, NZ_CP059048_1_1996